Pyruvate metabolism in an organism or community that the file does not name
Subsystem of bin13.mdl (vicru93/Community-scale-metabolic-modelling-in-AD), a genome-scale metabolic model of an organism or community that the file does not name. It holds 7 reactions and 15 genes.
The model file names no subsystems; reactions are grouped by the subsystem or pathway that their identifiers have in BiGG, VMH, KEGG or MetaCyc, so a group may be only a fragment of its pathway.

- Phosphate + Oxaloacetate + H+ ⇌ H2O + CO2 + Phosphoenolpyruvate in the cytosol. phosphate:oxaloacetate carboxy-lyase (adding phosphate;phosphoenolpyruvate-forming) (EC 4.1.1.31), encoded by bin13.fa_assembly.RAST.CDS.1082 and bin13.fa_assembly.RAST.CDS.1082_mRNA.
- H2O + Acetylphosphate → Phosphate + Acetate + H+ in the cytosol. Acetyl phosphate phosphohydrolase (EC 3.6.1.7), encoded by bin13.fa_assembly.RAST.CDS.130_mRNA and bin13.fa_assembly.RAST.CDS.799 and bin13.fa_assembly.RAST.CDS.2813_mRNA and bin13.fa_assembly.RAST.CDS.130 and bin13.fa_assembly.RAST.CDS.2813.
- NADP + L-Malate → NADPH + CO2 + Pyruvate in the cytosol. (S)-Malate:NADP+ oxidoreductase(oxaloacetate-decarboxylating) (EC 1.1.1.40), encoded by bin13.fa_assembly.RAST.CDS.2967 and bin13.fa_assembly.RAST.CDS.2967_mRNA.
- H2O + ATP + Pyruvate → Phosphate + AMP + Phosphoenolpyruvate + 3 H+ in the cytosol. ATP:pyruvate,water phosphotransferase (EC 2.7.9.2), encoded by bin13.fa_assembly.RAST.CDS.1827_mRNA and bin13.fa_assembly.RAST.CDS.1827.
- ATP + Phosphate + Pyruvate → PPi + AMP + Phosphoenolpyruvate + 2 H+ in the cytosol. ATP:pyruvate,phosphate phosphotransferase (EC 2.7.9.1), encoded by bin13.fa_assembly.RAST.CDS.1587 and bin13.fa_assembly.RAST.CDS.1587_mRNA.
- (R)-S-Lactoylglutathione ⇌ GSH + 2-Oxopropanal in the cytosol. (R)-S-Lactoylglutathione methylglyoxal-lyase (isomerizing) (EC 4.4.1.5), encoded by bin13.fa_assembly.RAST.CDS.1348 and bin13.fa_assembly.RAST.CDS.1348_mRNA.
- D-Lactate → L-Lactate in the cytosol. lactate racemase (EC 5.1.2.1), no gene assigned.